NAD metabolism in Rudanella lutea DSM 19387
Subsystem of AGORA 1.03 Rudanella lutea DSM 19387, a genome-scale metabolic model of Rudanella lutea DSM 19387. It holds 16 reactions and 17 genes.

1. L-aspartate oxidase, EC 1.4.3.16, 1.4.3.2
   L-aspartate(1-) + Water + O2 => Hydrogen peroxide + Ammonium + Oxaloacetate  (cytosol)
   Genes: g.29244.CDS.3063

2. L-aspartate oxidase, EC 1.5.99
   L-aspartate(1-) + Fumarate => proton + Iminoaspartate + Succinate  (cytosol)

3. quinolinate synthase, EC 2.5.1.72
   Dihydroxyacetone phosphate + Iminoaspartate => 2 Water + hydrogenphosphate + quinolinate(2-)  (cytosol)
   Genes: 1089547.3.peg.3194

4. Nicotinate-Nucleotide Diphosphorylase (Carboxylating), EC 2.4.2.19
   2 proton + 5-Phospho-alpha-D-ribose 1-diphosphate + quinolinate(2-) => carbon dioxide + Nicotinate D-ribonucleotide + Diphosphate  (cytosol)
   Genes: 1089547.3.peg.3193

5. Nicotinate-Nucleotide Adenylyltransferase, EC 2.7.7.1, 2.7.7.18
   ATP + proton + Nicotinate D-ribonucleotide => Deamino-NAD+ + Diphosphate  (cytosol)
   Genes: 1089547.3.peg.2128

6. NAD synthase (nh3), EC 6.3.1.5, 6.3.5.1
   ATP + Deamino-NAD+ + Ammonium => AMP + proton + Nicotinamide adenine dinucleotide + Diphosphate  (cytosol)
   Genes: 1089547.3.peg.1900

7. NAD Synthase (Glutamine-Hydrolysing), EC 6.3.5.1
   ATP + Deamino-NAD+ + L-glutamine + Water => AMP + L-glutamate(1-) + proton + Nicotinamide adenine dinucleotide + Diphosphate  (cytosol)
   Genes: g.29244.CDS.1924 or g.29244.CDS.2483

8. Nicotinate-nucleotide dimethylbenzimidazole phosphoribosyltransferase, EC 2.4.2.21
   5,6-Dimethylbenzimidazole + Nicotinate D-ribonucleotide => N1-(5-Phospho-alpha-D-ribosyl)-5,6-dimethylbenzimidazole + proton + Nicotinate  (cytosol)
   Genes: g.29244.CDS.677

9. Nicotinate D-Ribonucleotide Phosphohydrolase, EC 3.1.3.-, 3.1.3.5
   Water + Nicotinate D-ribonucleotide => Nicotinate D-ribonucleoside + hydrogenphosphate  (cytosol)
   Genes: g.29244.CDS.2564 or g.29244.CDS.3957 or g.29244.CDS.2887

10. L-aspartate oxidase, EC 1.4.3.16
   L-aspartate(1-) + O2 => Hydrogen peroxide + proton + Iminoaspartate  (cytosol)
   Genes: g.29244.CDS.3063

11. L-aspartate oxidase
   L-aspartate(1-) + FMN => Reduced FMN + proton + Iminoaspartate  (cytosol)
   Genes: 1089547.3.peg.3198

12. NAD Kinase, EC 2.7.1.23
   ATP + Nicotinamide adenine dinucleotide => ADP + proton + Nicotinamide adenine dinucleotide phosphate  (cytosol)
   Genes: g.29244.CDS.1454

13. NAD kinase (dTTP), EC 2.7.1.23
   dTTP + Nicotinamide adenine dinucleotide => dTDP + proton + Nicotinamide adenine dinucleotide phosphate  (cytosol)
   Genes: g.29244.CDS.1454

14. nicotinamide-nucleotide adenylyltransferase, EC 2.7.7.1, 2.7.7.18
   ATP + proton + NMN => Nicotinamide adenine dinucleotide + Diphosphate  (cytosol)
   Genes: g.29244.CDS.2490

15. NMN phosphatase
   ADP + proton + NMN => ATP + N-Ribosylnicotinamide  (cytosol)
   Genes: g.29244.CDS.602 or g.29244.CDS.1011

16. nicotinamidase, EC 3.5.1.19
   Water + Nicotinamide => Nicotinate + Ammonium  (cytosol)
   Genes: g.29244.CDS.4119